S2_minglc_871_04-11-2021 (andreas-wagner-uzh/community-assembly-2022), a genome-scale metabolic model of an organism or community that the file does not name: subsystems with one or two reactions
The model file names no subsystems; reactions are grouped by the subsystem or pathway that their identifiers have in BiGG, VMH, KEGG or MetaCyc, so a group may be only a fragment of its pathway.

N-methyl-Δ1-pyrrolinium cation biosynthesis
- H+ + 4-Methylaminobutanal <-> H2O + 1-Methylpyrrolinium in the cytosol. rxn03640, no gene assigned.

L-lysine degradation VI
- 2-Oxoglutarate + L-Lysine <-> L-Glutamate + Allysine in the cytosol. L-Lysine:2-oxoglutarate 6-aminotransferase, no gene assigned.

L-tryptophan degradation VIII (to tryptophol)
- L-Tryptophan + phpyr <-> L-Phenylalanine + Indolepyruvate in the cytosol. L-Tryptophan:phenylpyruvate aminotransferase, no gene assigned.

Citrate cycle (TCA cycle)
- Oxalosuccinate <-> CO2 + 2-Oxoglutarate in the cytosol. Oxalosuccinate:NADP+ oxidoreductase (decarboxylating), no gene assigned.

Nitrogen metabolism
- NADPH + H+ + no3 -> H2O + NADP + no2 in the cytosol. NADPH:nitrate oxidoreductase, no gene assigned.

propene degradation
- NADH + O2 + H+ + Propene <-> H2O + NAD + (S)-1,2-Epoxypropane in the cytosol. alkene,NADH:oxygen oxidoreductase, no gene assigned.

Polyketide sugar unit biosynthesis
- dTDP-4-oxo-6-deoxy-D-glucose -> H2O + dTDP 1-ester with (6R)-5,6-dihydro-4-hydroxy-6-methyl-5-oxo-2H-pyran in the cytosol. rxn04290, no gene assigned.
- NADPH + H+ + dTDP 1-ester with (6R)-5,6-dihydro-4-hydroxy-6-methyl-5-oxo-2H-pyran -> NADP + dTDP-4-oxo-2,6-dideoxy-alpha-D-glucose in the cytosol. rxn04292, no gene assigned.

sulfide oxidation III (persulfide dioxygenase)
- H2O + O2 + S-Sulfanylglutathione <-> GSH + Sulfite in the cytosol. S-sulfanylglutathione:oxygen oxidoreductase, no gene assigned.

Isoquinoline alkaloid biosynthesis
- O2 + L-Tyrosine + Tetrahydrobiopterin -> L-Dopa + 4a-Hydroxytetrahydrobiopterin in the cytosol. L-tyrosine,tetrahydrobiopterin:oxygen, no gene assigned.
- NADH + O2 + H+ + tym -> H2O + NAD + dopa in the cytosol. Monophenol,L-dopa:oxygen oxidoreductase, no gene assigned.

Sulfur metabolism
- 2 GSH + APS -> AMP + Sulfite + gthox in the cytosol. AMP,sulfite:glutathione-disulfide oxidoreductase, no gene assigned.
- H2O + Homocysteine <-> NH3 + 2-Oxobutyrate + H2S in the cytosol. L-Homocysteine hydrogen-sulfide-lyase (deaminating), no gene assigned.

Vitamin B6 metabolism
- Pyruvate + pydam <-> L-Alanine + pydx in the cytosol. Pyridoxamine:pyruvate aminotransferase, no gene assigned.

Streptomycin biosynthesis
- D-glucose-6-phosphate -> Inositol 3-phosphate in the cytosol. 1D-myo-inositol-3-phosphate lyase (isomerizing), no gene assigned.
- H2O + Inositol 3-phosphate -> Phosphate + inost in the cytosol. 1D-myo-Inositol 3-phosphate phosphahydrolase, no gene assigned.

unsaturated, even numbered fatty acid beta-oxidation
- H2O + b2coa <-> 3-Hydroxybutanoyl-CoA in the cytosol. rxn03874, no gene assigned.

Tropane, piperidine and pyridine alkaloid biosynthesis
- Littorine <-> Daturine in the cytosol. rxn12081, no gene assigned.

Selenocompound metabolism
- H2O + Selenocystathionine -> NH3 + Pyruvate + Selenohomocysteine in the cytosol. Selenocystathionine L-homocysteine-lyase (deaminating), no gene assigned.

Methane metabolism
- H2 + Coenzyme F420 <-> Reduced coenzyme F420 in the cytosol. Hydrogen:(acceptor) oxidoreductase, no gene assigned.

D-Arginine and D-ornithine metabolism
- H2O + NAD + 2,4-Diaminopentanoate <-> NADH + NH3 + H+ + 2-Amino-4-oxopentanoate in the cytosol. D-threo-2,4-diaminopentanoate:NAD+ oxidoreductase (deaminating), no gene assigned.
- Ornithine <-> D-Ornithine in the cytosol. L-Ornithine racemase, no gene assigned.

Fluorobenzoate degradation
- ATP + CoA + 4-Chlorobenzoate -> PPi + AMP + 4-Chlorobenzoyl-CoA in the cytosol. 4-Chlorobenzoate:CoA ligase, no gene assigned.

Glutathione metabolism
- 2 GSH + H+ + tsul <-> Sulfite + gthox + H2S in the cytosol. Thiosulfate:thiol sulfurtransferase, no gene assigned.
- CoA + gthox <-> GSH + CoA-glutathione in the cytosol. coenzyme A:glutathione-disulfide oxidoreductase, no gene assigned.

Styrene degradation
- 2 H2O + Benzyl cyanide -> NH3 + pac in the cytosol. phenylacetonitrile aminohydrolase, no gene assigned.

glycine betaine biosynthesis IV (from glycine)
- S-Adenosyl-L-methionine + Dimethylglycine <-> S-Adenosyl-homocysteine + glyb in the cytosol. S-adenosyl-L-methionine:N,N-dimethylglycine N-methyltransferase, no gene assigned.

Polycyclic aromatic hydrocarbon degradation
- H2O + cis-2'-Carboxybenzalpyruvate -> Pyruvate + o-Formylbenzoic acid in the cytosol. (3Z)-4-(2-carboxyphenyl)-2-oxobut-3-enoate 2-formylbenzoate-lyase, no gene assigned.

Naphthalene degradation
- NADPH + O2 + H+ + SALC -> H2O + NADP + Gentisate in the cytosol. rxn07524, no gene assigned.

Fatty Acid Degradation
- FAD + Glutaryl-CoA -> CO2 + b2coa + fadh2 in the cytosol. Glutaryl-CoA:(acceptor) 2,3-oxidoreductase (decarboxylating), no gene assigned.

Carbon fixation in photosynthetic organisms
- Glycerone-phosphate + D-Erythrose4-phosphate -> s17bp in the cytosol. Sedoheptulose 1,7-bisphosphate D-glyceraldehyde-3-phosphate-lyase, no gene assigned.

Carbon fixation pathways in prokaryotes
- fum + fadh2 -> FAD + Succinate in the cytosol. Succinate:(acceptor) oxidoreductase, no gene assigned.
- (3S)-Citryl-CoA <-> Acetyl-CoA + Oxaloacetate in the cytosol. (3S)-Citryl-CoA oxaloacetate-lyase, no gene assigned.

Glycerolipid metabolism
- H2O + NAD + glyald <-> NADH + H+ + glyc-R in the cytosol. D-Glyceraldehyde:NAD+ oxidoreductase, no gene assigned.

D-sorbitol biosynthesis I
- NADP + sbt6p <-> NADPH + H+ + D-glucose-6-phosphate in the cytosol. D-Sorbitol 6-phosphate:NADP+ 1-oxidoreductase, no gene assigned.

Primary bile acid biosynthesis
- H2O + Glycocholate -> Glycine + Cholate in the cytosol. Glycocholate amidohydrolase, no gene assigned.
- taur + Chenodeoxycholoyl-CoA -> CoA + Taurochenodeoxycholate in the cytosol. 3alpha,7alpha-dihydroxy-5beta-cholanoyl-CoA:taurineN-choloyltransferase, no gene assigned.

Toluene degradation
- NAD + Phenylcarbinol <-> NADH + H+ + Benzaldehyde in the cytosol. Benzyl alcohol:NAD+ oxidoreductase, no gene assigned.

phytyl diphosphate biosynthesis
- NADPH + H+ + Geranylgeranyl diphosphate <-> NADP + Dihydrogeranylgeranyl diphosphate in the cytosol. dihydrogeranylgeranyl-diphosphate:NADP+ oxidoreductase, no gene assigned.

tetrahydropteridine recycling
- NADP + thptdn <-> NADPH + H+ + dhptdn in the cytosol. 5,6,7,8-tetrahydropteridine:NADPH+ oxidoreductase, no gene assigned.

L-methionine degradation II
- L-Methionine <-> MTTL + 2-Aminobut-2-enoate in the cytosol. L-methionine methanethiol-lyase, no gene assigned.

Butirosin and neomycin biosynthesis
- NADP + fmnh2 <-> NADPH + fmn + H+ in the cytosol. FMNH2:NADP+ oxidoreductase, no gene assigned.

C5-Branched dibasic acid metabolism
- H2O + Mesaconyl-CoA -> CoA + Mesaconate in the cytosol. rxn02624, no gene assigned.

Synthesis and degradation of ketone bodies
- acac -> CO2 + Acetone in the cytosol. Acetoacetate carboxy-lyase, no gene assigned.
- H2O + Acetyl-CoA + aacoa -> CoA + HMG-CoA in the cytosol. (S)-3-Hydroxy-3-methylglutaryl-CoA acetoacetyl-CoA-lyase, no gene assigned.

Chlorocyclohexane and chlorobenzene degradation
- 2-Chloro-5-oxo-2,5-dihydrofuran-2-acetate -> Cl- + 4-Carboxymethylenebut-2-en-4-olide in the cytosol. rxn06711, no gene assigned.

Chloroalkane and chloroalkene degradation
- 3-Oxopropanoate -> CO2 + Acetaldehyde in the cytosol. rxn04782, no gene assigned.
- H2O + 2 Formaldehyde <-> for + meoh in the cytosol. Formaldehyde:formaldehyde oxidoreductase, no gene assigned.

Terpenoid backbone biosynthesis
- ipdp + Geranyldiphosphate -> PPi + (2Z,6E)-Farnesyl diphosphate in the cytosol. Z-farnesyl diphosphate synthase, no gene assigned.

D-arabinose degradation II
- D-Arabinose <-> D-Ribulose in the cytosol. D-Arabinose ketol-isomerase, no gene assigned.

sulfur oxidation II (Fe+3-dependent)
- GSH + S <-> S-Sulfanylglutathione in the cytosol. R08677, no gene assigned.

Biosynthesis of siderophore group nonribosomal peptides
- ichor -> Pyruvate + SALC in the cytosol. rxn04454, no gene assigned.

superpathway of ergosterol biosynthesis I
- NADPH + H+ + 2 Farnesyldiphosphate <-> NADP + 2 PPi + Supraene in the cytosol. Squalene synthase, no gene assigned.

L-cysteine biosynthesis III (from L-homocysteine)
- (2R)-2-azaniumyl-4-{[(2R)-2-azaniumyl-2-carboxylatoethyl]sulfanyl}butanoate <-> L-Cysteine + 2-Aminobut-2-enoate in the cytosol. L-cystathionine cysteine-lyase, no gene assigned.

Spodoptera littoralis pheromone biosynthesis
- NADH + O2 + H+ + tdcoa <-> 2 H2O + NAD + (11Z)-Tetradecenoyl-CoA in the cytosol. n-tetradecanoyl-CoA, NADH:O2 oxidoreductase [11-(Z) desaturating], no gene assigned.

D-Alanine metabolism
- 2-Oxoglutarate + D-Alanine <-> Pyruvate + glu-D in the cytosol. D-Alanine:2-oxoglutarate aminotransferase, no gene assigned.

Taurine and hypotaurine metabolism
- 3sala -> CO2 + Hypotaurine in the cytosol. 3-Sulfino-L-alanine carboxy-lyase, no gene assigned.

Glycerophospholipid metabolism
- FAD + Glycerol-3-phosphate <-> Glycerone-phosphate + fadh2 in the cytosol. sn-Glycerol-3-phosphate:(acceptor) 2-oxidoreductase, no gene assigned.

DDT degradation
- H+ + DDE -> cl + DDMU in the cytosol. rxn03580, no gene assigned.

Fatty acid elongation
- NADPH + H+ + hdcoa -> NADP + Palmitoyl-CoA in the cytosol. trans-Hexadec-2-enoyl-CoA reductase, no gene assigned.

homospermidine biosynthesis
- Putrescine + Spermidine <-> 1,3-Propanediamine + Homospermidine in the cytosol. Spermidine:putrescine 4-aminobutyltransferase, no gene assigned.

L-proline biosynthesis II (from arginine)
- H2O + citr-L <-> CO2 + NH3 + Ornithine in the cytosol. L-Citrulline N5-carbamoyldihydrolase, no gene assigned.

Biotin metabolism
- ATP + btn -> PPi + Biotinyl-5-AMP in the cytosol. Biotin:CoA ligase (AMP-forming), no gene assigned.

Atrazine degradation
- H2O + Biuret -> NH3 + Allophanate in the cytosol. biuret amidohydrolase, no gene assigned.

ketogluconate metabolism
- NADP + 2dhguln <-> NADPH + H+ + 25dkglcn in the cytosol. 2-dehydro-D-gluconate:NADP+ 2-oxidoreductase, no gene assigned.

Valine, leucine and isoleucine degradation
- H2O + NAD + L-Leucine <-> NADH + NH3 + H+ + 4mop in the cytosol. L-leucine:NAD+ oxidoreductase(deaminating), no gene assigned.